Organism: Bos taurus
Category: Metabolic

## Steps
1. NADH + Dihydroxyacetone phosphate + Hydrogen Ion => NAD + Glycerol 3-phosphate; catalyst: Glycerol-3-phosphate dehydrogenase [NAD(+)], cytoplasmic (GPD1)
2. Isononadecanoyl-CoA + Glycerol 3-phosphate => Coenzyme A + LPA(i-19:0/0:0); catalyst: Dihydroxyacetone phosphate acyltransferase (GNPAT)
3. Transport: LPA(i-19:0/0:0) [Mitochondrial Outer Membrane] => LPA(i-19:0/0:0) [Endoplasmic Reticulum Membrane]
4. LPA(i-19:0/0:0) + Isodocosanoyl-CoA => Coenzyme A + PA(i-19:0/i-22:0); catalyst: 1-acyl-sn-glycerol-3-phosphate acyltransferase alpha (AGPAT1)
5. Water + PA(i-19:0/i-22:0) => DG(i-19:0/i-22:0/0:0) + Phosphate; catalyst: Lipin 1 (LPIN1)
6. Isotetracosanoyl-CoA + DG(i-19:0/i-22:0/0:0) => Coenzyme A + TG(i-19:0/i-22:0/i-24:0); catalyst: Diacylglycerol O-acyltransferase 1 (DGAT1)

## Linked pathways
Glycolysis via Dihydroxyacetone phosphate

## Proteins
Glycerol-3-phosphate dehydrogenase [NAD(+)], cytoplasmic (GPD1, Q5EA88); Dihydroxyacetone phosphate acyltransferase (GNPAT, A4IF87); Lipin 1 (LPIN1, E1BPE8); Diacylglycerol O-acyltransferase 1 (DGAT1, Q8MK44); 1-acyl-sn-glycerol-3-phosphate acyltransferase alpha (AGPAT1, Q95JH2)

## Metabolites
Coenzyme A; DG(i-19:0/i-22:0/0:0); Dihydroxyacetone phosphate; Glycerol 3-phosphate; Hydrogen Ion; Isodocosanoyl-CoA; Isononadecanoyl-CoA; Isotetracosanoyl-CoA; LPA(i-19:0/0:0); NAD; NADH; PA(i-19:0/i-22:0); Phosphate; TG(i-19:0/i-22:0/i-24:0); Water

## Description
A triglyceride (TG, triacylglycerol, TAG, or triacylglyceride) is an ester derived from glycerol and three fatty acids. Triglycerides are the main constituents of body fat in humans and other animals, as well as vegetable fat. They are also present in the blood to enable the bidirectional transference of adipose fat and blood glucose from the liver, and are a major component of human skin oils (Wikipedia). De novo biosynthesis of triglycerides is also known as the phosphatidic acid pathway, and it is mainly associated with the liver and adipose tissue. All membrane-localized enzymes are coloured dark green in the image. First, dihydroxyacetone phosphate (or glycerone phosphate) from glycolysis is used by the cytosolic enzyme glycerol-3-phosphate dehydrogenase [NAD(+)] to synthesize sn-glycerol 3-phosphate. Second, the mitochondrial outer membrane enzyme glycerol-3-phosphate acyltransferase esterifies an acyl-group to the sn-1 position of sn-glycerol 3-phosphate to form 1-acyl-sn-glycerol 3-phosphate (lysophosphatidic acid or LPA). The next three steps are localized to the endoplasmic reticulum membrane. The enzyme 1-acyl-sn-glycerol-3-phosphate acyltransferase converts LPA into phosphatidic acid (1,2-diacyl-sn-glycerol 3-phosphate) by esterifying an acyl-group to the sn-2 position of the glycerol backbone. Next, magnesium-dependent phosphatidate phosphatase catalyzes the conversion of phosphatidic acid into diacylglycerol. Last, the enzyme diacylglycerol O-acyltransferase synthesizes triacylglycerol from diacylglycerol and a fatty acyl-CoA.

Pathway: De Novo Triacylglycerol Biosynthesis TG(i-19:0/i-22:0/i-24:0) (SMP0110990, PW112033)